A KEGG organism pathway
Organism: Agrobacterium sp. CGMCC 11546 (Prokaryotes > Bacteria > Alphaproteobacteria > Agrobacterium)
Projected from a reference pathway through KEGG orthologs, so not all of it need apply to this organism.
Only part of this genome's gene assignments is listed here.

[Reactions]
Palmitoyl-CoA => Hexadecanoic acid. Palmitoyl-CoA + H2O <=> CoA + Hexadecanoic acid (R01274, EC 3.1.2.20). Catalysed by acyl-CoA thioesterase II: tesB (GSF67_13405).

Name of this pathway: Biosynthesis of unsaturated fatty acids - Agrobacterium sp. CGMCC 11546
KEGG pathway agrc01040
Class: Metabolism > Lipid metabolism
